Path2Models BMID000000140730: Phenylalanine, tyrosine and tryptophan biosynthesis
Organism: Staphylococcus aureus (strain ED98)
29 reactions and 19 genes.
The model assigns no subsystems; reactions are grouped by the KEGG pathway of their KEGG reaction, so a group may be only a fragment of its pathway. Arrows are two-way because the pipeline did not curate directions.

reaction | equation | compartment | EC | gene rule | PMID
L-serine hydro-lyase [adding 1-C-(indol-3-yl)glycerol 3-phosphate; L-tryptophan and glyceraldehyde-3-phosphate-forming] | H2O + D-glyceraldehyde 3-phosphate + L-tryptophan zwitterion ⇌ L-serine + (1S,2R)-1-C-(indol-3-yl)glycerol 3-phosphate(2-) | intracellular | 4.2.1.20 | SAAV_1354 or SAAV_1355 | -
(1S,2R)-1-C-(indol-3-yl)glycerol 3-phosphate D-glyceraldehyde-3-phosphate-lyase | indole + D-glyceraldehyde 3-phosphate ⇌ (1S,2R)-1-C-(indol-3-yl)glycerol 3-phosphate(2-) | intracellular | 4.1.2.8, 4.2.1.20 | SAAV_1355 | -
1-(2-Carboxyphenylamino)-1-deoxy-D-ribulose-5-phosphate carboxy-lyase(cyclizing) | H(+) + 1-(2-carboxylatophenylamino)-1-deoxy-D-ribulose 5-phosphate(3-) ⇌ CO(2) + H2O + (1S,2R)-1-C-(indol-3-yl)glycerol 3-phosphate(2-) | intracellular | 4.1.1.48 | SAAV_1352 | -
prephenate hydro-lyase (decarboxylating; phenylpyruvate-forming) | H(+) + prephenate ⇌ CO(2) + H2O + keto-phenylpyruvate | intracellular | 1.3.1.12, 4.2.1.51, 4.2.1.91 | SAAV_1982 | -
L-arogenate hydro-lyase (decarboxylating; L-phenylalanine-forming) | H(+) + L-arogenate(1-) ⇌ CO(2) + H2O + L-phenylalanine | intracellular | 4.2.1.51, 4.2.1.91 | SAAV_1982 | -
Prephenate:NAD+ oxidoreductase(decarboxylating) | prephenate + NAD(+) ⇌ NADH(2-) + CO(2) + 3-(4-hydroxyphenyl)pyruvate | intracellular | 1.3.1.12, 1.3.1.43, 1.3.1.52 | SAAV_1345 | -
L-tyrosine:2-oxoglutarate aminotransferase | 2-oxoglutarate + L-tyrosine zwitterion ⇌ 3-(4-hydroxyphenyl)pyruvate + L-glutamate | intracellular | 2.6.1.1, 2.6.1.5, 2.6.1.57, 2.6.1.9 | SAAV_0685 or SAAV_2750 | -
Prephenate:NADP+ oxidoreductase(decarboxylating) | CO(2) + 3-(4-hydroxyphenyl)pyruvate + NADPH ⇌ NADP(+) + prephenate | intracellular | 1.3.1.13, 1.3.1.43 | SAAV_1345 | -
Shikimate:NADP+ 3-oxidoreductase | H(+) + NADPH + 3-Dehydroshikimate ⇌ NADP(+) + shikimate | intracellular | 1.1.1.25, 1.1.1.282 | SAAV_1587 | -
ATP:shikimate 3-phosphotransferase | H(+) + 3-phosphoshikimate + ADP ⇌ ATP + shikimate | intracellular | 2.7.1.71 | SAAV_1531 | -
Shikimate:pyrroloquinoline-quinone 3-oxidoreductase | 3-Dehydroshikimate + pyrroloquinoline quinol(3-) ⇌ pyrroloquinoline quinone + shikimate | intracellular | 1.1.5.8, 1.1.99.25 | SAAV_1587 | -
shikimate:NAD+ 3-oxidoreductase | H(+) + NADH(2-) + 3-Dehydroshikimate ⇌ shikimate + NAD(+) | intracellular | 1.1.1.-, 1.1.1.25, 1.1.1.282 | SAAV_1587 | -
L-phenylalanine:NAD+ oxidoreductase (deaminating) | H2O + NAD(+) + L-phenylalanine ⇌ H(+) + NADH(2-) + NH4(+) + keto-phenylpyruvate | intracellular | 1.4.1.20, 1.4.1.9 | SAAV_0685 or SAAV_2750 | -
chorismate pyruvate-lyase (amino-accepting; anthranilate-forming) | H(+) + anthranilate + H2O + pyruvate ⇌ NH4(+) + chorismate(2-) | intracellular | 4.1.3.27 | SAAV_1349 or SAAV_1350 | -
5-O-(1-Carboxyvinyl)-3-phosphoshikimate phosphate-lyase (chorismate-forming) | chorismate(2-) + phosphate ⇌ 5-O-(1-carboxylatovinyl)-3-phosphonatoshikimate | intracellular | 4.2.3.5 | SAAV_1453 | -
Phosphoenolpyruvate:3-phosphoshikimate 5-O-(1-carboxyvinyl)-transferase | 3-phosphoshikimate + phosphoenolpyruvate ⇌ 5-O-(1-carboxylatovinyl)-3-phosphonatoshikimate + phosphate | intracellular | 2.5.1.19 | SAAV_1451 | -
Chorismate pyruvate-lyase (amino-accepting) | H(+) + anthranilate + pyruvate + L-glutamate ⇌ chorismate(2-) + L-glutamine zwitterion | intracellular | 4.1.3.27 | SAAV_1349 or SAAV_1350 | -
Chorismate pyruvatemutase | chorismate(2-) ⇌ prephenate | intracellular | 5.4.99.5 | SAAV_1636 or SAAV_1747 | -
L-Phenylalanine:oxygen oxidoreductase (deaminating) | H2O + dioxygen + L-phenylalanine ⇌ NH4(+) + keto-phenylpyruvate + hydrogen peroxide | intracellular | 1.4.3.2 | SAAV_0685 or SAAV_2750 | -
L-Tyrosine:oxygen oxidoreductase (deaminating) | H(+) + H2O + dioxygen + L-tyrosine zwitterion ⇌ H(+) + NH4(+) + 3-(4-hydroxyphenyl)pyruvate + hydrogen peroxide | intracellular | 1.4.3.2 | SAAV_0685 or SAAV_2750 | -
L-tyrosine:pyruvate aminotransferase | pyruvate + L-tyrosine zwitterion ⇌ 3-(4-hydroxyphenyl)pyruvate + L-alanine zwitterion | intracellular | 2.6.1.58 | SAAV_0685 or SAAV_2750 | -
L-phenylalanine:pyruvate aminotransferase | pyruvate + L-phenylalanine ⇌ keto-phenylpyruvate + L-alanine zwitterion | intracellular | 2.6.1.58 | SAAV_0685 or SAAV_2750 | -
L-Phenylalanine:2-oxoglutarate aminotransferase | 2-oxoglutarate + L-phenylalanine ⇌ keto-phenylpyruvate + L-glutamate | intracellular | 2.6.1.1, 2.6.1.24, 2.6.1.42, 2.6.1.5, 2.6.1.57, 2.6.1.58, 2.6.1.60, 2.6.1.7, 2.6.1.9 | SAAV_0685 or SAAV_2750 | -
L-serine hydro-lyase (adding indole; L-tryptophan-forming) | H2O + L-tryptophan zwitterion ⇌ indole + L-serine | intracellular | 4.2.1.122, 4.2.1.20 | SAAV_1354 or SAAV_1355 | -
Phosphoenolpyruvate:D-erythrose-4-phosphate C-(1-carboxyvinyl)transferase (phosphate hydrolysing, 2-carboxy-2-oxoethyl-forming) | H2O + D-erythrose 4-phosphate(2-) + phosphoenolpyruvate ⇌ 7-phospho-2-dehydro-3-deoxy-D-arabino-heptonate + phosphate | intracellular | 2.5.1.54, 4.1.2.15 | SAAV_1747 | -
2-Dehydro-3-deoxy-D-arabino-heptonate 7-phosphate phosphate-lyase (cyclyzing) | (-)-3-dehydroquinate + phosphate ⇌ 7-phospho-2-dehydro-3-deoxy-D-arabino-heptonate | intracellular | 4.2.3.4, 4.6.1.3 | SAAV_1452 | -
N-(5-Phospho-D-ribosyl)anthranilate:pyrophosphate phosphoribosyl-transferase | anthranilate + 5-phosphoribosyl diphosphate ⇌ diphosphate(3-) + N-(5-phosphonato-beta-D-ribosyl)anthranilate | intracellular | 2.4.2.18 | SAAV_1351 | -
N-(5-Phospho-beta-D-ribosyl)anthranilate ketol-isomerase | N-(5-phosphonato-beta-D-ribosyl)anthranilate ⇌ 1-(2-carboxylatophenylamino)-1-deoxy-D-ribulose 5-phosphate(3-) | intracellular | 5.3.1.24 | SAAV_1353 | -
3-Dehydroquinate hydro-lyase | H2O + 3-Dehydroshikimate ⇌ (-)-3-dehydroquinate | intracellular | 4.2.1.10 | SAAV_0775 | -

Genes: SAAV_1354, SAAV_1355, SAAV_0685, SAAV_2750, SAAV_1747, SAAV_1453, SAAV_1352, SAAV_1353, SAAV_1351, SAAV_1349, SAAV_1350, SAAV_1636, SAAV_1982, SAAV_1345, SAAV_1451, SAAV_1531, SAAV_1587, SAAV_0775, SAAV_1452